# Cardiolipin Biosynthesis CL(i-12:0/i-20:0/i-14:0/i-14:0) (SMP0053798, PW054706)

Organism: Homo sapiens
Category: Disease

## Description
Cardiolipin (CL) is an important component of the inner mitochondrial membrane where it constitutes about 20% of the total lipid composition. It is essential for the optimal function of numerous enzymes that are involved in mitochondrial energy metabolism. (Wikipedia) Cardiolipin biosynthesis occurs mainly in the mitochondria, but there also exists an alternative synthesis route for CDP-diacylglycerol that takes place in the endoplasmic reticulum. This second route may supplement this pathway. All membrane-localized enzymes are coloured dark green in the image. First, dihydroxyacetone phosphate (or glycerone phosphate) from glycolysis is used by the cytosolic enzyme glycerol-3-phosphate dehydrogenase [NAD(+)] to synthesize sn-glycerol 3-phosphate. Second, the mitochondrial outer membrane enzyme glycerol-3-phosphate acyltransferase esterifies an acyl-group to the sn-1 position of sn-glycerol 3-phosphate to form 1-acyl-sn-glycerol 3-phosphate (lysophosphatidic acid or LPA). Third, the enzyme 1-acyl-sn-glycerol-3-phosphate acyltransferase converts LPA into phosphatidic acid (PA or 1,2-diacyl-sn-glycerol 3-phosphate) by esterifying an acyl-group to the sn-2 position of the glycerol backbone. PA is then transferred to the inner mitochondrial membrane to continue cardiolipin synthesis. Fourth, magnesium-dependent phosphatidate cytidylyltransferase catalyzes the conversion of PA into CDP-diacylglycerol. Fifth, CDP-diacylglycerol--glycerol-3-phosphate 3-phosphatidyltransferase synthesizes phosphatidylglycerophosphate (PGP). Sixth, phosphatidylglycerophosphatase and protein-tyrosine phosphatase dephosphorylates PGP to form phosphatidylglycerol (PG). Last, cardiolipin synthase catalyzes the synthesis of cardiolipin by transferring a phosphatidyl group from a second CDP-diacylglycerol to PG. It requires a divalent metal cation cofactor. Newly synthesized cardiolipins undergo remodeling, a process carried out by the enzyme tafazzin. A mutated tafazzin gene disrupts this post-synthetic remodeling and causes Barth syndrome (BTHS), an X-linked human disease (PMID: 16973164). BTHS patients seem to lack acyl specificity and consequently, many potential cardiolipin species can exist (PMID: 16226238).

## Proteins
Phosphatidate cytidylyltransferase 2 (CDS2, O95674); Cardiolipin synthase (CRLS1, Q9UJA2); CDP-diacylglycerol--glycerol-3-phosphate 3-phosphatidyltransferase, mitochondrial (PGS1, Q32NB8); Glycerol-3-phosphate acyltransferase 1, mitochondrial (GPAM, Q9HCL2); Glycerol-3-phosphate dehydrogenase [NAD(+)], cytoplasmic (GPD1, P21695); Phosphatidylglycerophosphatase and protein-tyrosine phosphatase 1 (PTPMT1, Q8WUK0); 1-acyl-sn-glycerol-3-phosphate acyltransferase epsilon (AGPAT5, Q9NUQ2)

## Metabolites
CDP-DG(i-12:0/i-20:0); CDP-DG(i-14:0/i-14:0); CL(i-12:0/i-20:0/i-14:0/i-14:0); Coenzyme A; Cytidine monophosphate; Cytidine triphosphate; Dihydroxyacetone phosphate; Glycerol 3-phosphate; Hydrogen Ion; Isododecanoyl-CoA; Isoeicosanoyl-CoA; LPA(i-12:0/0:0); NAD; NADH; PA(i-12:0/i-20:0); PG(i-12:0/i-20:0); PGP(i-12:0/i-20:0); Phosphate; Pyrophosphate; Water

## Steps
1. NADH + Dihydroxyacetone phosphate + Hydrogen Ion => NAD + Glycerol 3-phosphate; catalyst: Glycerol-3-phosphate dehydrogenase [NAD(+)], cytoplasmic (GPD1)
2. Isododecanoyl-CoA + Glycerol 3-phosphate => Coenzyme A + LPA(i-12:0/0:0); catalyst: Glycerol-3-phosphate acyltransferase 1, mitochondrial (GPAM)
3. LPA(i-12:0/0:0) + Isoeicosanoyl-CoA => Coenzyme A + PA(i-12:0/i-20:0); catalyst: 1-acyl-sn-glycerol-3-phosphate acyltransferase epsilon (AGPAT5)
4. Cytidine triphosphate + PA(i-12:0/i-20:0) => CDP-DG(i-12:0/i-20:0) + Pyrophosphate; catalyst: Phosphatidate cytidylyltransferase 2 (CDS2); EC 2.7.7.41
5. CDP-DG(i-12:0/i-20:0) + Glycerol 3-phosphate => Cytidine monophosphate + PGP(i-12:0/i-20:0); catalyst: CDP-diacylglycerol--glycerol-3-phosphate 3-phosphatidyltransferase, mitochondrial (PGS1); EC 2.7.8.5
6. Water + PGP(i-12:0/i-20:0) => Phosphate + PG(i-12:0/i-20:0); catalyst: Phosphatidylglycerophosphatase and protein-tyrosine phosphatase 1 (PTPMT1)
7. CDP-DG(i-14:0/i-14:0) + PG(i-12:0/i-20:0) => Cytidine monophosphate + CL(i-12:0/i-20:0/i-14:0/i-14:0); catalyst: Cardiolipin synthase (CRLS1)

## Linked pathways
Glycolysis via Dihydroxyacetone phosphate

## References
PMID 16678169, PMID 21173190, PMID 22409430, PMID 18238778, PMID 16460752, PMID 24549054, PMID 7772607, PMID 14702039, PMID 17974005